Cardiolipin Biosynthesis CL(18:2(9Z,12Z)/22:6(4Z,7Z,10Z,13Z,16Z,19Z)/20:3(11Z,14Z,17Z)/22:5(7Z,10Z,13Z,16Z,19Z)) (PW257615)

Organism: Homo sapiens
Category: Metabolic

Description
Cardiolipin (CL) is an important component of the inner mitochondrial membrane where it constitutes about 20% of the total lipid composition. It is essential for the optimal function of numerous enzymes that are involved in mitochondrial energy metabolism (Wikipedia). Cardiolipin biosynthesis occurs mainly in the mitochondria, but there also exists an alternative synthesis route for CDP-diacylglycerol that takes place in the endoplasmic reticulum. This second route may supplement this pathway. All membrane-localized enzymes are coloured dark green in the image. First, dihydroxyacetone phosphate (or glycerone phosphate) from glycolysis is used by the cytosolic enzyme glycerol-3-phosphate dehydrogenase [NAD(+)] to synthesize sn-glycerol 3-phosphate. Second, the mitochondrial outer membrane enzyme glycerol-3-phosphate acyltransferase esterifies an acyl-group to the sn-1 position of sn-glycerol 3-phosphate to form 1-acyl-sn-glycerol 3-phosphate (lysophosphatidic acid or LPA). Third, the enzyme 1-acyl-sn-glycerol-3-phosphate acyltransferase converts LPA into phosphatidic acid (PA or 1,2-diacyl-sn-glycerol 3-phosphate) by esterifying an acyl-group to the sn-2 position of the glycerol backbone. PA is then transferred to the inner mitochondrial membrane to continue cardiolipin synthesis. Fourth, magnesium-dependent phosphatidate cytidylyltransferase catalyzes the conversion of PA into CDP-diacylglycerol. Fifth, CDP-diacylglycerol--glycerol-3-phosphate 3-phosphatidyltransferase synthesizes phosphatidylglycerophosphate (PGP). Sixth, phosphatidylglycerophosphatase and protein-tyrosine phosphatase dephosphorylates PGP to form phosphatidylglycerol (PG). Last, cardiolipin synthase catalyzes the synthesis of cardiolipin by transferring a phosphatidyl group from a second CDP-diacylglycerol to PG. It requires a divalent metal cation cofactor.

Reactions among these elements
1. Dihydroxyacetone phosphate + NADH => Glycerol 3-phosphate + NAD; catalyst: Glycerol-3-phosphate dehydrogenase [NAD(+)], cytoplasmic (GPD1)
2. Linoleoyl-CoA + Glycerol 3-phosphate => Coenzyme A + LysoPA(18:2(9Z,12Z)/0:0); catalyst: Glycerol-3-phosphate acyltransferase (GPAM), glycerol-3-phosphate acyltransferase
3. LysoPA(18:2(9Z,12Z)/0:0) + Docosahexaenoyl-CoA => PA(18:2(9Z,12Z)/22:6(4Z,7Z,10Z,13Z,16Z,19Z)) + Coenzyme A; catalyst: 1-Acyl-sn-glycerol-3-phosphate acyltransferase epsilon (AGPAT5)
4. Cytidine triphosphate + PA(18:2(9Z,12Z)/22:6(4Z,7Z,10Z,13Z,16Z,19Z)) => Pyrophosphate + CDP-DG(18:2(9Z,12Z)/22:6(4Z,7Z,10Z,13Z,16Z,19Z)); catalyst: Phosphatidate cytidylyltransferase 2 (CDS2)
5. CDP-DG(18:2(9Z,12Z)/22:6(4Z,7Z,10Z,13Z,16Z,19Z)) + Glycerol 3-phosphate => PGP(18:2(9Z,12Z)/22:6(4Z,7Z,10Z,13Z,16Z,19Z)) + Cytidine monophosphate; catalyst: CDP-diacylglycerol--glycerol-3-phosphate 3-phosphatidyltransferase, mitochondrial (PGS1)

Proteins
Glycerol-3-phosphate dehydrogenase [NAD(+)], cytoplasmic (GPD1, P21695); 1-Acyl-sn-glycerol-3-phosphate acyltransferase epsilon (AGPAT5, Q9NUQ2); Phosphatidate cytidylyltransferase 2 (CDS2, O95674); CDP-diacylglycerol--glycerol-3-phosphate 3-phosphatidyltransferase, mitochondrial (PGS1, Q32NB8); Phosphatidylglycerophosphatase and protein-tyrosine phosphatase 1 (PTPMT1, Q8WUK0); Cardiolipin synthase (CRLS1, Q9UJA2); Glycerol-3-phosphate acyltransferase

Genes in the diagram
GPAM

Metabolites
CDP-DG(18:2(9Z,12Z)/22:6(4Z,7Z,10Z,13Z,16Z,19Z)); Coenzyme A; Cytidine monophosphate; Cytidine triphosphate; Dihydroxyacetone phosphate; Docosahexaenoyl-CoA; Glycerol 3-phosphate; Hydrogen Ion; Linoleoyl-CoA; LysoPA(18:2(9Z,12Z)/0:0); NAD; NADH; PA(18:2(9Z,12Z)/22:6(4Z,7Z,10Z,13Z,16Z,19Z)); PG(16:0/16:0); PGP(18:2(9Z,12Z)/22:6(4Z,7Z,10Z,13Z,16Z,19Z)); Phosphate; Pyrophosphate; Water

References
PMID 16678169, PMID 21173190, PMID 22409430, PMID 16460752